Lipoic acid metabolism in Methylacidiphilum infernorum (isolate V4)
Subsystem of Path2Models BMID000000142022, a genome-scale metabolic model of Methylacidiphilum infernorum (isolate V4). It holds 4 reactions and 3 genes.
The model assigns no subsystems; reactions are grouped by the KEGG pathway of their KEGG reaction, so a group may be only a fragment of its pathway. Arrows are two-way because the pipeline did not curate directions.

1. octanoyl-[acp]:sulfur sulfurtransferase (MNXR60507_i), EC 2.8.1.8
   2 5'-deoxyadenosine + 2 L-methionine zwitterion + Lipoyl-[acp] <=> 2 S-adenosyl-L-methionine + 2 a sulfur acceptor + octanoyl-[acyl-carrier protein]  (intracellular)
   Genes: Minf_1525

2. protein N6-(octanoyl)lysine:sulfur sulfurtransferase (MNXR60506_i), EC 2.8.1.8
   2 5'-deoxyadenosine + 2 L-methionine zwitterion + a [lipoyl-carrier protein] N6-lipoyl-L-lysine <=> 2 S-adenosyl-L-methionine + Protein N6-(octanoyl)lysine + 2 a sulfur acceptor  (intracellular)
   Genes: Minf_1525

3. R07771 (MNXR60509_i), EC 2.7.7.63
   AMP + a [lipoyl-carrier protein] N6-lipoyl-L-lysine <=> lipoyl-AMP(1-) + apoprotein  (intracellular)
   Genes: Minf_1759

4. ATP:lipoate adenylyltransferase (MNXR8719_i), EC 2.7.7.63
   H(+) + lipoate + ATP <=> diphosphate(3-) + lipoyl-AMP(1-)  (intracellular)
   Genes: Minf_1759 or MetaCyc_GJEI_1796_MONOMER